One subsystem of 2702.457 (emmamglass/bacterialvaginosis_interactions), a genome-scale metabolic model of Gardnerella vaginalis: 3 reactions and 1 gene.
The model file names no subsystems; reactions are grouped by the subsystem or pathway that their identifiers have in BiGG, VMH, KEGG or MetaCyc, so a group may be only a fragment of its pathway.
Gene identifiers with a prefix, such as gva:HMPREF0424_1019, appear to be sequence matches in KEGG and can belong to other species.

reaction | equation | compartment | EC | gene rule | PMID
O-Phospho-4-hydroxy-L-threonine phospho-lyase (adding water) | 4-(Phosphonooxy)-threonine + H2O -> 4-Hydroxy-L-threonine + Phosphate | cytosol | 4.2.3.1 | gva:HMPREF0424_1019 | -
Pyridoxal 5-Phosphate Synthase | L-Glutamine + Glyceraldehyde3-phosphate + D-Ribulose5-phosphate -> Pyridoxal phosphate + 3 H2O + Phosphate + L-Glutamate + H+ | cytosol | - | - | -
Atp:Pyridoxine 5'-Phosphotransferase | ATP + Pyridoxol <-> ADP + H+ + Pyridoxine phosphate | cytosol | 2.7.1.-, 2.7.1.35 | - | -

Subsystem: Vitamin B6 metabolism